# Peroxisome - Helicobacter pylori SouthAfrica20
KEGG pathway hpys04146
Organism: Helicobacter pylori SouthAfrica20 (Prokaryotes > Bacteria > Campylobacterota > Helicobacter)
Projected from a reference pathway through KEGG orthologs, so not all of it need apply to this organism.
Class: Cellular Processes > Transport and catabolism

Genes:
  icd (HPSA20_0034): isocitrate dehydrogenase, NADP-dependent [K00031; EC 1.1.1.42]
  HPSA20_0517: catalase family protein [K03781; EC 1.11.1.6]
  HPSA20_0925: catalase family protein [K03781; EC 1.11.1.6]
  HPSA20_1096: iron/manganese superoxide dismutase, alpha-hairpin domain protein [K04564; EC 1.15.1.1]
